A KEGG organism pathway
Organism: Mycobacterium tuberculosis RGTB423 (Prokaryotes > Bacteria > Actinomycetota > Mycobacterium)
Derived from the reference map by orthology, which does not show that the pathway is active here.
Only part of this genome's gene assignments is listed here.

[Reactions]
7-Methyl-3-oxo-6-octenoyl-CoA => 5-Methylhex-4-enoyl-CoA. 7-Methyl-3-oxo-6-octenoyl-CoA + CoA <=> 5-Methylhex-4-enoyl-CoA + Acetyl-CoA (R08091, EC 2.3.1.16). Catalysed by acetyl-CoA acyltransferase: MRGA423_17300, MRGA423_22415, MRGA423_22475.
(2E)-5-Methylhexa-2,4-dienoyl-CoA => 3-Hydroxy-5-methylhex-4-enoyl-CoA. (2E)-5-Methylhexa-2,4-dienoyl-CoA + H2O <=> 3-Hydroxy-5-methylhex-4-enoyl-CoA (R08093, EC 4.2.1.17). Catalysed by enoyl-CoA hydratase: MRGA423_09230, MRGA423_15515; 3-hydroxyacyl-CoA dehydrogenase / enoyl-CoA hydratase / 3-hydroxybutyryl-CoA epimerase: MRGA423_05390.
3-Hydroxy-5-methylhex-4-enoyl-CoA => 5-Methyl-3-oxo-4-hexenoyl-CoA. 3-Hydroxy-5-methylhex-4-enoyl-CoA + NAD+ <=> 5-Methyl-3-oxo-4-hexenoyl-CoA + NADH + H+ (R08094, EC 1.1.1.35). Catalysed by 3-hydroxyacyl-CoA dehydrogenase / enoyl-CoA hydratase / 3-hydroxybutyryl-CoA epimerase: MRGA423_05390.
5-Methyl-3-oxo-4-hexenoyl-CoA => 3-Methylcrotonyl-CoA. 5-Methyl-3-oxo-4-hexenoyl-CoA + CoA <=> 3-Methylcrotonyl-CoA + Acetyl-CoA (R08095, EC 2.3.1.16). Catalysed by acetyl-CoA acyltransferase: MRGA423_17300, MRGA423_22415, MRGA423_22475.
cis-2-Methyl-5-isopropylhexa-2,5-dienoyl-CoA => 3-Hydroxy-2,6-dimethyl-5-methylene-heptanoyl-CoA. cis-2-Methyl-5-isopropylhexa-2,5-dienoyl-CoA + H2O <=> 3-Hydroxy-2,6-dimethyl-5-methylene-heptanoyl-CoA (R06411, EC 4.2.1.17). Catalysed by enoyl-CoA hydratase: MRGA423_09230, MRGA423_15515; 3-hydroxyacyl-CoA dehydrogenase / enoyl-CoA hydratase / 3-hydroxybutyryl-CoA epimerase: MRGA423_05390.
trans-2-Methyl-5-isopropylhexa-2,5-dienoyl-CoA => 3-Hydroxy-2,6-dimethyl-5-methylene-heptanoyl-CoA. trans-2-Methyl-5-isopropylhexa-2,5-dienoyl-CoA + H2O <=> 3-Hydroxy-2,6-dimethyl-5-methylene-heptanoyl-CoA (R06412, EC 4.2.1.17). Catalysed by enoyl-CoA hydratase: MRGA423_09230, MRGA423_15515; 3-hydroxyacyl-CoA dehydrogenase / enoyl-CoA hydratase / 3-hydroxybutyryl-CoA epimerase: MRGA423_05390.

Name of this pathway: Pinene, camphor and geraniol degradation - Mycobacterium tuberculosis RGTB423
KEGG pathway mti00907
Class: Metabolism > Metabolism of terpenoids and polyketides
